Phosphatidylcholine Biosynthesis PC(16:0/18:2(9Z,12Z)) (SMP0063822, PW064830)

Organism: Arabidopsis thaliana
Category: Metabolic

Summary
Phosphatidylcholines (PC) are a class of phospholipids that incorporate a phosphocholine headgroup into a diacylglycerol backbone. They are the most abundant phospholipid in eukaryotic cell membranes and has both structural and signalling roles. In eukaryotes, there exist two phosphatidylcholine biosynthesis pathways: the Kennedy pathway and the methylation pathway. The Kennedy pathway begins with the direct phosphorylation of free choline into phosphocholine followed by conversion into CDP-choline and subsequently phosphatidylcholine. It is the major synthesis route in animals. The methylation pathway involves the 3 successive methylations of phosphoethanolamine to form phosphocholine which is then funnelled into the Kennedy pathway to make phosphatidylcholine. In plants, phosphatidylcholine biosynthesis is implemented using a mix between the two pathways. An alternative of the methylation pathway uses phosphatidylethanolamine as a starting compound, but no enzyme has been found in Arabidopsis to catalyze the first methylation to form phosphatidyl-N-methylethanolamine. Many enzymes involved in this pathway are localized to the cell membrane but are not drawn as such for clarity. Instead, they are indicated with a dark green colour and appear to be free floating in the cytosol. The first reaction of the Kennedy pathway involves the membrane-localized enzyme choline/ethanolamine kinase catalyzing the conversion of choline into phosphocholine. Second, choline-phosphate cytidylyltransferase catalyzes the conversion of phosphocholine to CDP-choline. Last, choline/ethanolaminephosphotransferase, localized to the cell membrane, catalyzes phosphatidylcholine biosynthesis from CDP-choline. It requires either magnesium or manganese ions as cofactors. Note that phosphatidylcholine can be converted to either phosphocholine by a non-specific phospholipase or converted to choline by phospholipase D. Phosphocholine can also be converted to choline via phosphoethanolamine/phosphocholine phosphatase. The methylation pathway begins with serine decarboxylase catalyzing the biosynthesis of ethanolamine from serine. It requires pyridoxal 5'-phosphate as a cofactor. Next, choline/ethanolamine kinase, localized to the cell membrane, catalyzes the conversion of ethanolamine to phosphoethanolamine. Phosphoethanolamine N-methyltransferase (PEAMT), located in the cytosol, then catalyzes three sequential N-methylation steps to convert phosphoethanolamine to phosphocholine. PEAMT uses S-adenosyl-L-methionine as a methyl donor. Phosphocholine then enters the Kennedy pathway. Alternatively, in a subpathway parallel to the Kennedy pathway, phosphoethanolamine can be converted into phosphatidylethanolamine. Phosphatidylethanolamine is also synthesized from phosphatidylserine in the endoplasmic reticulum by phosphatidylserine decarboxylase. Note that phosphatidylethanolamine can be converted to either phosphoethanolamine by a non-specific phospholipase or converted to ethanolamine by phospholipase D. The two methylated intermediates N-methylethanolamine phosphate and N-dimethylethanolamine phosphate can also undergo reactions parallel to the Kennedy pathway to form the methylated intermediates of phosphatidylethanolamine (otherwise catalyzed by phosphatidyl-N-methylethanolamine N-methyltransferase, localized to the endoplasmic reticulum membrane, to form phosphatidylcholine).

Proteins
choline-phosphate cytidylyltransferase 1 (CCT1, Q9ZV56); choline/ethanolamine kinase (CK1, Q9M9H6); serine decarboxylase (EMB1075, Q9MA74); phosphoethanolamine/phosphocholine phosphatase (PEPC1, Q9FZ62); phosphoethanolamine N-methyltransferase 1 (XPL1, Q9FR44); phospholipase D alpha (PLDALPHA1, Q38882); phosphatidyl-N-methylethanolamine N-methyltransferase (PLMT, Q9SAH5); phosphatidylserine decarboxylase proenzyme 3 (PSD3, A4GNA8); non-specific phospholipase C4 (NPC4, Q9SRQ7); choline/ethanolaminephosphotransferase 1 (AAPT1, O82567); ethanolamine-phosphate cytidylyltransferase (PECT1, Q9ZVI9)

Metabolites
Adenosine diphosphate; Adenosine triphosphate; CDP-Choline; CDP-Ethanolamine; CDP-N-dimethylethanolamine; CDP-N-methylethanolamine; Carbon dioxide; Choline; Cytidine monophosphate; Cytidine triphosphate; DG(16:0/18:2(9Z,12Z)/0:0); Ethanolamine; Hydrogen Ion; L-Serine; N-dimethylethanolamine phosphate; N-methylethanolamine phosphate; O-Phosphoethanolamine; PA(16:0/18:2(9Z,12Z)); PC(16:0/18:2(9Z,12Z)); PE(16:0/18:2(9Z,12Z)); PE-NMe(16:0/18:2(9Z,12Z)); PE-NMe2(16:0/18:2(9Z,12Z)); PS(16:0/18:2(9Z,12Z)); Phosphorylcholine; Pyrophosphate; S-Adenosylhomocysteine; S-Adenosylmethionine; Water

Steps
1. Hydrogen Ion + L-Serine => Ethanolamine + Carbon dioxide; enzyme: serine decarboxylase (EMB1075); EC 4.1.1.-
2. Ethanolamine + Adenosine triphosphate => Adenosine diphosphate + Hydrogen Ion + O-Phosphoethanolamine; enzyme: choline/ethanolamine kinase (CK1); EC 2.7.1.82
3. O-Phosphoethanolamine + S-Adenosylmethionine => S-Adenosylhomocysteine + Hydrogen Ion + N-methylethanolamine phosphate; enzyme: phosphoethanolamine N-methyltransferase 1 (XPL1); EC 2.1.1.103
4. N-methylethanolamine phosphate + S-Adenosylmethionine => S-Adenosylhomocysteine + Hydrogen Ion + N-dimethylethanolamine phosphate; enzyme: phosphoethanolamine N-methyltransferase 1 (XPL1); EC 2.1.1.103
5. N-dimethylethanolamine phosphate + S-Adenosylmethionine => S-Adenosylhomocysteine + Hydrogen Ion + Phosphorylcholine; enzyme: phosphoethanolamine N-methyltransferase 1 (XPL1)
6. Water + Phosphorylcholine => Choline + Pyrophosphate; enzyme: phosphoethanolamine/phosphocholine phosphatase (PEPC1); EC 3.1.3.75
7. Choline + Adenosine triphosphate => Adenosine diphosphate + Phosphorylcholine; enzyme: choline/ethanolamine kinase (CK1)
8. Cytidine triphosphate + Phosphorylcholine => CDP-Choline + Pyrophosphate; enzyme: choline-phosphate cytidylyltransferase 1 (CCT1); EC 2.7.7.15
9. Cytidine triphosphate + Hydrogen Ion + N-dimethylethanolamine phosphate => CDP-N-dimethylethanolamine + Pyrophosphate; enzyme: choline-phosphate cytidylyltransferase 1 (CCT1); EC 2.7.7.-
10. Cytidine triphosphate + Hydrogen Ion + N-methylethanolamine phosphate => CDP-N-methylethanolamine + Pyrophosphate; enzyme: choline-phosphate cytidylyltransferase 1 (CCT1); EC 2.7.7.57
11. Cytidine triphosphate + O-Phosphoethanolamine => CDP-Ethanolamine + Pyrophosphate; enzyme: ethanolamine-phosphate cytidylyltransferase (PECT1); EC 2.7.7.14
12. PS(16:0/18:2(9Z,12Z)) => Carbon dioxide + PE(16:0/18:2(9Z,12Z)); enzyme: phosphatidylserine decarboxylase proenzyme 3 (PSD3)
13. Transport: PE(16:0/18:2(9Z,12Z)) [Endoplasmic Reticulum] => PE(16:0/18:2(9Z,12Z)) [Cytoplasm]
14. Water + PE(16:0/18:2(9Z,12Z)) => DG(16:0/18:2(9Z,12Z)/0:0) + O-Phosphoethanolamine; enzyme: non-specific phospholipase C4 (NPC4)
15. CDP-Ethanolamine + DG(16:0/18:2(9Z,12Z)/0:0) => Cytidine monophosphate + PE(16:0/18:2(9Z,12Z)); enzyme: choline/ethanolaminephosphotransferase 1 (AAPT1)
16. Water + PE(16:0/18:2(9Z,12Z)) => Ethanolamine + PA(16:0/18:2(9Z,12Z)); enzyme: phospholipase D alpha (PLDALPHA1)
17. CDP-N-dimethylethanolamine + DG(16:0/18:2(9Z,12Z)/0:0) => Cytidine monophosphate + PE-NMe2(16:0/18:2(9Z,12Z)) + Hydrogen Ion; enzyme: choline/ethanolaminephosphotransferase 1 (AAPT1); EC 2.7.8.-
18. Transport: PE-NMe2(16:0/18:2(9Z,12Z)) [Cytoplasm] => PE-NMe2(16:0/18:2(9Z,12Z)) [Endoplasmic Reticulum]
19. PE-NMe2(16:0/18:2(9Z,12Z)) + S-Adenosylmethionine => S-Adenosylhomocysteine + PC(16:0/18:2(9Z,12Z)); enzyme: phosphatidyl-N-methylethanolamine N-methyltransferase (PLMT)
20. Transport: PC(16:0/18:2(9Z,12Z)) [Endoplasmic Reticulum] => PC(16:0/18:2(9Z,12Z)) [Cytoplasm]
21. Water + PC(16:0/18:2(9Z,12Z)) => DG(16:0/18:2(9Z,12Z)/0:0) + Phosphorylcholine; enzyme: non-specific phospholipase C4 (NPC4)
22. DG(16:0/18:2(9Z,12Z)/0:0) + CDP-Choline => Cytidine monophosphate + PC(16:0/18:2(9Z,12Z)) + Hydrogen Ion; enzyme: choline/ethanolaminephosphotransferase 1 (AAPT1); EC 2.7.8.2
23. Water + PC(16:0/18:2(9Z,12Z)) => Hydrogen Ion + Choline + PA(16:0/18:2(9Z,12Z)); enzyme: phospholipase D alpha (PLDALPHA1)
24. CDP-N-methylethanolamine + DG(16:0/18:2(9Z,12Z)/0:0) => Cytidine monophosphate + Hydrogen Ion + PE-NMe(16:0/18:2(9Z,12Z)); enzyme: choline/ethanolaminephosphotransferase 1 (AAPT1); EC 2.7.8.-
25. Transport: PE-NMe(16:0/18:2(9Z,12Z)) [Cytoplasm] => PE-NMe(16:0/18:2(9Z,12Z)) [Endoplasmic Reticulum]
26. S-Adenosylmethionine + PE-NMe(16:0/18:2(9Z,12Z)) => PE-NMe2(16:0/18:2(9Z,12Z)) + S-Adenosylhomocysteine; enzyme: phosphatidyl-N-methylethanolamine N-methyltransferase (PLMT)

References
PMID 25966764, PMID 22024570, PMID 22791820, PMID 17189343, PMID 22303259, PMID 15147879, PMID 11461929, PMID 23995083